4 hydroxyphenylacetate catabolism in Clostridium symbiosum WAL 14163
Subsystem of EMBL GEMs Clostridium symbiosum WAL 14163, a genome-scale metabolic model of Clostridium symbiosum WAL 14163. It holds 5 reactions and 3 genes.
The model file names no subsystems; reactions are grouped by the subsystem or pathway that their identifiers have in BiGG, VMH, KEGG or MetaCyc, so a group may be only a fragment of its pathway.

1. 4 hydroxyphenylacetate 3 monooxygenase FADH2 (4HOXPACMOF), EC 1.14.14.9
   FADH2 + O2 + 4-Hydroxyphenylacetate => FAD + H2O + 3-4-Dihydroxyphenylacetate  (cytosol)

2. 3 4 dihydroxyphenylacetate 2 3 dioxygenase (DHPDO), EC 1.13.11.15
   O2 + 3-4-Dihydroxyphenylacetate => H+ + 2-Hydroxy-5-carboxymethylmuconate-Semialdehyde  (cytosol)
   Genes: WP_003505166.1

3. 4 carboxy 2 hydroxymuconate 6 semialdehyde dehydrogenase (CMCMSAD), EC 1.2.1.60
   H2O + NAD+ + 2-Hydroxy-5-carboxymethylmuconate-Semialdehyde => 2 H+ + NADH + 5-Carboxymethyl-2-hydroxymuconate  (cytosol)
   Genes: fba [WP_003498303_1]

4. 5 carboxymethyl 2 hydroxymuconate delta isomerase (CMHMI), EC 5.3.3.10
   5-Carboxymethyl-2-hydroxymuconate => 5-Carboxy-2-oxohept-3-enedioate  (cytosol)

5. 5 carboxy 2 oxohept 3 enedioate decarboxylation (OPTCCL)
   H+ + 5-Carboxy-2-oxohept-3-enedioate => CO2 + 2-Hydroxyhepta-2-4-dienedioate  (cytosol)
   Genes: QMP28_RS19890 [WP_003497257_1]